# Degradation of aromatic compounds - Natrarchaeobaculum sulfurireducens AArc-Mg
KEGG pathway nag01220
Organism: Natrarchaeobaculum sulfurireducens AArc-Mg (Prokaryotes > Archaea > Methanobacteriota > Natrarchaeobaculum)
Genes are placed on KEGG's reference pathway by orthology. The organism may not use every step.
Class: Pathway map

[Reactions]
  2-Oxo-2,3-dihydrofuran-5-acetate => 3-Oxoadipate. 2-Oxo-2,3-dihydrofuran-5-acetate + H2O <=> 3-Oxoadipate (R02991, EC 3.1.1.24). Catalysed by 3-oxoadipate enol-lactonase: AArcMg_3568.
  2-Hydroxycyclohexane-1-carbonyl-CoA => 2-Oxocyclohexane-1-carbonyl-CoA. 2-Hydroxycyclohexane-1-carbonyl-CoA + NAD+ <=> 2-Oxocyclohexane-1-carbonyl-CoA + NADH + H+ (R05582, EC 1.1.1.-). Catalysed by 2-hydroxycyclohexanecarboxyl-CoA dehydrogenase: AArcMg_2735.
